Path2Models BMID000000140756: Fatty acid biosynthesis
Organism: Bacteriovorax marinus (strain ATCC BAA-682 / DSM 15412 / SJ)
44 reactions and 26 genes.
The model assigns no subsystems; reactions are grouped by the KEGG pathway of their KEGG reaction, so a group may be only a fragment of its pathway. Arrows are two-way because the pipeline did not curate directions.

- H(+) + NADH(2-) + trans-Hexadec-2-enoyl-[acp] <=> NAD(+) + palmitoyl-[acyl-carrier protein] in the intracellular. Hexadecanoyl-[acyl-carrier protein]:malonyl-CoA C-acyltransferase(decarboxylating, oxoacyl- and enoyl-reducing) (EC 1.3.1.9, 2.3.1.86), encoded by BMS_1717 or BMS_1433 or BMS_2055.
- CO(2) + 3-Oxostearoyl-[acp] + holo-[acyl-carrier protein] <=> carboxyacetyl-[acyl-carrier protein] + palmitoyl-[acyl-carrier protein] in the intracellular. R07762 (EC 2.3.1.179, 2.3.1.199, 2.3.1.41), encoded by BMS_1444 or BMS_2794.
- H(+) + trans-Hexadec-2-enoyl-[acp] + NADPH <=> NADP(+) + palmitoyl-[acyl-carrier protein] in the intracellular. Hexadecanoyl-[acyl-carrier protein:malonyl-CoA C-acyltransferase(decarboxylating, oxoacyl- and enoyl-reducing and thioester-hydrolysing) (EC 1.3.1.10, 2.3.1.85), encoded by BMS_1433 or BMS_1717 or BMS_2055.
- H(+) + 3-Oxostearoyl-[acp] + NADPH <=> 3-Hydroxyoctadecanoyl-[acp] + NADP(+) in the intracellular. R07763 (EC 1.1.1.100), encoded by BMS_0467 or BMS_1431 or BMS_2792.
- H2O + (2E)-Octadecenoyl-[acp] <=> 3-Hydroxyoctadecanoyl-[acp] in the intracellular. R07764 (EC 4.2.1.134), encoded by BMS_0580 or BMS_1432.
- H(+) + 3-oxopalmitoyl-[acyl-carrier protein] + NADPH <=> (3R)-3-Hydroxypalmitoyl-[acyl-carrier protein] + NADP(+) in the intracellular. (3R)-3-Hydroxypalmitoyl-[acyl-carrier-protein]:NADP+ oxidoreductase (EC 1.1.1.100, 2.3.1.85, 2.3.1.86), encoded by BMS_0467 or BMS_1431 or BMS_2792.
- H2O + trans-Hexadec-2-enoyl-[acp] <=> (3R)-3-Hydroxypalmitoyl-[acyl-carrier protein] in the intracellular. (3R)-3-Hydroxypalmitoyl-[acyl-carrier-protein] hydro-lyase (EC 2.3.1.85, 2.3.1.86, 4.2.1.59, 4.2.1.61), encoded by BMS_0580 or BMS_1432.
- H(+) + 3-Oxotetradecanoyl-[acp] + NADPH <=> (3R)-3-Hydroxytetradecanoyl-[acyl-carrier protein] + NADP(+) in the intracellular. (3R)-3-Hydroxytetradecanoyl-[acyl-carrier-protein]:NADP+ oxidoreductase (EC 1.1.1.100, 2.3.1.85, 2.3.1.86), encoded by BMS_0467 or BMS_1431 or BMS_2792.
- H2O + trans-Tetradec-2-enoyl-[acp] <=> (3R)-3-Hydroxytetradecanoyl-[acyl-carrier protein] in the intracellular. (3R)-3-Hydroxypalmitoyl-[acyl-carrier-protein] hydro-lyase (EC 2.3.1.85, 2.3.1.86, 4.2.1.59, 4.2.1.61), encoded by BMS_0580 or BMS_1432.
- H(+) + 3-Oxododecanoyl-[acp] + NADPH <=> (R)-3-Hydroxydodecanoyl-[acp] + NADP(+) in the intracellular. (3R)-3-Hydroxydodecanoyl-[acyl-carrier-protein]:NADP+ oxidoreductase (EC 1.1.1.100, 2.3.1.85, 2.3.1.86), encoded by BMS_0467 or BMS_1431 or BMS_2792.
- H2O + trans-Dodec-2-enoyl-[acp] <=> (R)-3-Hydroxydodecanoyl-[acp] in the intracellular. (3R)-3-Hydroxybutanoyl-[acyl-carrier-protein] hydro-lyase (EC 2.3.1.85, 2.3.1.86, 4.2.1.58, 4.2.1.59, 4.2.1.60, 4.2.1.61), encoded by BMS_0580 or BMS_1432.
- H(+) + 3-Oxodecanoyl-[acp] + NADPH <=> (3R)-3-Hydroxydecanoyl-[acyl-carrier protein] + NADP(+) in the intracellular. (3R)-3-Hydroxydecanoyl-[acyl-carrier-protein]:NADP+ oxidoreductase (EC 1.1.1.100, 2.3.1.85, 2.3.1.86), encoded by BMS_0467 or BMS_1431 or BMS_2792.
- H2O + trans-Dec-2-enoyl-[acp] <=> (3R)-3-Hydroxydecanoyl-[acyl-carrier protein] in the intracellular. (3R)-3-Hydroxybutanoyl-[acyl-carrier-protein] hydro-lyase (EC 2.3.1.85, 2.3.1.86, 4.2.1.58, 4.2.1.59, 4.2.1.60, 4.2.1.61), encoded by BMS_0580 or BMS_1432.
- H(+) + 3-Oxooctanoyl-[acp] + NADPH <=> (3R)-3-Hydroxyoctanoyl-[acyl-carrier protein] + NADP(+) in the intracellular. (3R)-3-Hydroxyoctanoyl-[acyl-carrier-protein]:NADP+ oxidoreductase (EC 1.1.1.100, 2.3.1.85, 2.3.1.86), encoded by BMS_0467 or BMS_1431 or BMS_2792.
- H2O + trans-Oct-2-enoyl-[acp] <=> (3R)-3-Hydroxyoctanoyl-[acyl-carrier protein] in the intracellular. (3R)-3-Hydroxybutanoyl-[acyl-carrier-protein] hydro-lyase (EC 2.3.1.85, 2.3.1.86, 4.2.1.58, 4.2.1.59, 4.2.1.61), encoded by BMS_0580 or BMS_1432.
- H(+) + 3-Oxohexanoyl-[acp] + NADPH <=> (R)-3-Hydroxyhexanoyl-[acp] + NADP(+) in the intracellular. (3R)-3-Hydroxyhexanoyl-[acyl-carrier-protein]:NADP+ oxidoreductase (EC 1.1.1.100, 2.3.1.85, 2.3.1.86), encoded by BMS_0467 or BMS_1431 or BMS_2792.
- H2O + trans-Hex-2-enoyl-[acp] <=> (R)-3-Hydroxyhexanoyl-[acp] in the intracellular. (3R)-3-Hydroxybutanoyl-[acyl-carrier-protein] hydro-lyase (EC 2.3.1.85, 2.3.1.86, 4.2.1.58, 4.2.1.59), encoded by BMS_0580 or BMS_1432.
- H(+) + acetoacetyl-[acyl-carrier protein] + NADPH <=> NADP(+) + (3R)-3-Hydroxybutanoyl-[acyl-carrier protein] in the intracellular. (3R)-3-Hydroxybutanoyl-[acyl-carrier protein]:NADP+ oxidoreductase (EC 1.1.1.100, 2.3.1.85, 2.3.1.86), encoded by BMS_0467 or BMS_1431 or BMS_2792.
- H2O + But-2-enoyl-[acyl-carrier protein] <=> (3R)-3-Hydroxybutanoyl-[acyl-carrier protein] in the intracellular. (3R)-3-Hydroxybutanoyl-[acyl-carrier-protein] hydro-lyase (EC 4.2.1.58, 4.2.1.59), encoded by BMS_0580 or BMS_1432.
- H(+) + trans-Tetradec-2-enoyl-[acp] + NADPH <=> NADP(+) + myristoyl-[acyl-carrier protein] in the intracellular. Tetradecanoyl-[acyl-carrier protein]:malonyl-CoA C-acyltransferase(decarboxylating, oxoacyl- and enoyl-reducing and thioester-hydrolysing) (EC 1.3.1.10, 2.3.1.85), encoded by BMS_1433 or BMS_1717 or BMS_2055.
- H(+) + NADH(2-) + trans-Tetradec-2-enoyl-[acp] <=> myristoyl-[acyl-carrier protein] + NAD(+) in the intracellular. Tetradecanoyl-[acyl-carrier protein]:malonyl-CoA C-acyltransferase(decarboxylating, oxoacyl- and enoyl-reducing) (EC 1.3.1.9, 2.3.1.86), encoded by BMS_1717 or BMS_1433 or BMS_2055.
- CO(2) + 3-oxopalmitoyl-[acyl-carrier protein] + holo-[acyl-carrier protein] <=> carboxyacetyl-[acyl-carrier protein] + myristoyl-[acyl-carrier protein] in the intracellular. Tetradecanoyl-[acyl-carrier protein]:malonyl-[acyl-carrier-protein] C-acyltransferase (decarboxylating) (EC 2.3.1.179, 2.3.1.180, 2.3.1.41, 2.3.1.85, 2.3.1.86), encoded by BMS_1444 or BMS_2794.
- acetyl-[acyl-carrier protein] + carboxyacetyl-[acyl-carrier protein] <=> acetoacetyl-[acyl-carrier protein] + CO(2) + holo-[acyl-carrier protein] in the intracellular. Acyl-[acyl-carrier-protein]:malonyl-[acyl-carrier-protein] C-acyltransferase (decarboxylating) (EC 2.3.1.179, 2.3.1.180, 2.3.1.41, 2.3.1.85, 2.3.1.86), encoded by BMS_1327 or BMS_1441 or BMS_2790 or BMS_1444 or BMS_2794.
- CoA + acetyl-[acyl-carrier protein] <=> acetyl-CoA(4-) + holo-[acyl-carrier protein] in the intracellular. acetyl-CoA:[acyl-carrier-protein] S-acetyltransferase (EC 2.3.1.179, 2.3.1.180, 2.3.1.38, 2.3.1.41, 2.3.1.85, 2.3.1.86), encoded by BMS_1327 or BMS_1441 or BMS_2790.
- CO(2) + 3-Oxotetradecanoyl-[acp] + holo-[acyl-carrier protein] <=> carboxyacetyl-[acyl-carrier protein] + a dodecanoyl-[acp] in the intracellular. dodecanoyl-[acyl-carrier-protein]:malonyl-[acyl-carrier-protein] C-acyltransferase (decarboxylating) (EC 2.3.1.179, 2.3.1.180, 2.3.1.41, 2.3.1.85, 2.3.1.86), encoded by BMS_1444 or BMS_2794.
- H(+) + NADH(2-) + trans-Dodec-2-enoyl-[acp] <=> a dodecanoyl-[acp] + NAD(+) in the intracellular. Dodecanoyl-[acyl-carrier protein]:malonyl-CoA C-acyltransferase(decarboxylating, oxoacyl- and enoyl-reducing) (EC 1.3.1.9, 2.3.1.86), encoded by BMS_1717 or BMS_1433 or BMS_2055.
- H(+) + trans-Dodec-2-enoyl-[acp] + NADPH <=> NADP(+) + a dodecanoyl-[acp] in the intracellular. Dodecanoyl-[acyl-carrier protein]: malonyl-CoA C-acyltransferase(decarboxylating, oxoacyl- and enoyl-reducing and thioester-hydrolysing) (EC 1.3.1.10, 2.3.1.85), encoded by BMS_1433 or BMS_1717 or BMS_2055.
- H(+) + trans-Dec-2-enoyl-[acp] + NADPH <=> decanoyl-[acyl-carrier protein] + NADP(+) in the intracellular. Decanoyl-[acyl-carrier protein]:malonyl-CoA C-acyltransferase(decarboxylating, oxoacyl- and enoyl-reducing and thioester-hydrolysing) (EC 1.3.1.10, 2.3.1.85), encoded by BMS_1433 or BMS_1717 or BMS_2055.
- H(+) + NADH(2-) + trans-Dec-2-enoyl-[acp] <=> decanoyl-[acyl-carrier protein] + NAD(+) in the intracellular. Decanoyl-[acyl-carrier protein]:malonyl-CoA C-acyltransferase(decarboxylating, oxoacyl- and enoyl-reducing) (EC 1.3.1.9, 2.3.1.86), encoded by BMS_1717 or BMS_1433 or BMS_2055.
- CO(2) + 3-Oxododecanoyl-[acp] + holo-[acyl-carrier protein] <=> decanoyl-[acyl-carrier protein] + carboxyacetyl-[acyl-carrier protein] in the intracellular. Decanoyl-[acyl-carrier protein]:malonyl-[acyl-carrier-protein] C-acyltransferase (decarboxylating) (EC 2.3.1.179, 2.3.1.180, 2.3.1.41, 2.3.1.85, 2.3.1.86), encoded by BMS_1444 or BMS_2794.
- CO(2) + 3-Oxodecanoyl-[acp] + holo-[acyl-carrier protein] <=> carboxyacetyl-[acyl-carrier protein] + octanoyl-[acyl-carrier protein] in the intracellular. Octanoyl-[acyl-carrier protein]:malonyl-[acyl-carrier-protein] C-acyltransferase (decarboxylating) (EC 2.3.1.179, 2.3.1.180, 2.3.1.41, 2.3.1.85, 2.3.1.86), encoded by BMS_1444 or BMS_2794.
- CO(2) + 3-Oxooctanoyl-[acp] + holo-[acyl-carrier protein] <=> carboxyacetyl-[acyl-carrier protein] + Hexanoyl-[acp] in the intracellular. hexanoyl-[acyl-carrier protein]:malonyl-[acyl-carrier-protein] C-acyltransferase (decarboxylating) (EC 2.3.1.179, 2.3.1.180, 2.3.1.41, 2.3.1.85, 2.3.1.86), encoded by BMS_1444 or BMS_2794.
- H(+) + NADH(2-) + trans-Hex-2-enoyl-[acp] <=> Hexanoyl-[acp] + NAD(+) in the intracellular. Hexanoyl-[acyl-carrier protein]:malonyl-CoA C-acyltransferase(decarboxylating, oxoacyl- and enoyl-reducing) (EC 1.3.1.9, 2.3.1.86), encoded by BMS_1717 or BMS_1433 or BMS_2055.
- H(+) + trans-Hex-2-enoyl-[acp] + NADPH <=> Hexanoyl-[acp] + NADP(+) in the intracellular. Hexanoyl-[acyl-carrier protein]:oxoacyl- and enoyl-reducing and thioester-hydrolysing) (EC 1.3.1.10, 2.3.1.85), encoded by BMS_1433 or BMS_1717 or BMS_2055.
- H(+) + trans-Oct-2-enoyl-[acp] + NADPH <=> NADP(+) + octanoyl-[acyl-carrier protein] in the intracellular. Octanoyl-[acyl-carrier protein]:malonyl-CoA C-acyltransferase(decarboxylating, oxoacyl- and enoyl-reducing and thioester-hydrolysing) (EC 1.3.1.10, 2.3.1.85), encoded by BMS_1433 or BMS_1717 or BMS_2055.
- H(+) + But-2-enoyl-[acyl-carrier protein] + NADPH <=> Butyryl-[acp] + NADP(+) in the intracellular. Butyryl-[acyl-carrier protein]:malonyl-CoA C-acyltransferase(decarboxylating, oxoacyl- and enoyl-reducing and thioester-hydrolysing) (EC 1.3.1.10), encoded by BMS_1433 or BMS_1717 or BMS_2055.
- H(+) + NADH(2-) + But-2-enoyl-[acyl-carrier protein] <=> Butyryl-[acp] + NAD(+) in the intracellular. Butyryl-[acyl-carrier protein]:malonyl-CoA C-acyltransferase(decarboxylating, oxoacyl- and enoyl-reducing) (EC 1.3.1.9, 2.3.1.86), encoded by BMS_1717 or BMS_1433 or BMS_2055.
- CO(2) + 3-Oxohexanoyl-[acp] + holo-[acyl-carrier protein] <=> carboxyacetyl-[acyl-carrier protein] + Butyryl-[acp] in the intracellular. butyryl-[acyl-carrier protein]:malonyl-[acyl-carrier-protein] C-acyltransferase (decarboxylating) (EC 2.3.1.179, 2.3.1.180, 2.3.1.41, 2.3.1.85, 2.3.1.86), encoded by BMS_1444 or BMS_2794.
- CoA + carboxyacetyl-[acyl-carrier protein] <=> malonyl-CoA(5-) + holo-[acyl-carrier protein] in the intracellular. Malonyl-CoA:[acyl-carrier-protein] S-malonyltransferase (EC 2.3.1.0, 2.3.1.39, 2.3.1.85, 2.3.1.86), encoded by BMS_2791.
- H(+) + malonyl-CoA(5-) + ADP + phosphate <=> acetyl-CoA(4-) + ATP + bicarbonate in the intracellular. Acetyl-CoA:carbon-dioxide ligase (ADP-forming) (EC 6.4.1.2), encoded by BMS_0135 or BMS_0136 or BMS_0489 or BMS_1884 or BMS_3269.
- H(+) + NADH(2-) + trans-Oct-2-enoyl-[acp] <=> NAD(+) + octanoyl-[acyl-carrier protein] in the intracellular. Octanoyl-[acyl-carrier protein]:malonyl-CoA C-acyltransferase(decarboxylating, oxoacyl- and enoyl-reducing) (EC 1.3.1.9, 2.3.1.86), encoded by BMS_1717 or BMS_1433 or BMS_2055.
- H(+) + NADH(2-) + (2E)-Octadecenoyl-[acp] <=> Octadecanoyl-[acyl-carrier protein] + NAD(+) in the intracellular. R07765 (EC 1.3.1.93), encoded by BMS_1433 or BMS_2055 or BMS_1717.
- Oleoyl-[acyl-carrier protein] + 2 H2O + an oxidized electron acceptor <=> Octadecanoyl-[acyl-carrier protein] + AH2 + dioxygen in the intracellular. Acyl-[acyl-carrier-protein],hydrogen-donor:oxygen oxidoreductase (EC 1.14.19.2), encoded by BMS_2421.
- diphosphate(3-) + AMP + palmitoyl-CoA <=> palmitate + CoA + ATP in the intracellular. Palmitate:CoA ligase (AMP-forming) (EC 6.2.1.12, 6.2.1.3), encoded by BMS_0149 or BMS_2863 or MetaCyc_GJBX_148_MONOMER or MetaCyc_GJBX_1376_MONOMER or MetaCyc_GJBX_2321_MONOMER or MetaCyc_GJBX_2725_MONOMER.

Genes: BMS_1717, BMS_1433, BMS_2055, BMS_0580, BMS_1432, BMS_1444, BMS_2794, BMS_0467, BMS_1431, BMS_2792, BMS_1327, BMS_1441, BMS_2790, BMS_2791, BMS_0149, BMS_2863, MetaCyc_GJBX_148_MONOMER, MetaCyc_GJBX_1376_MONOMER, MetaCyc_GJBX_2321_MONOMER, MetaCyc_GJBX_2725_MONOMER, BMS_0135, BMS_0136, BMS_0489, BMS_1884, BMS_3269, BMS_2421